One subsystem of AGORA2 Acinetobacter radioresistens TG02010, a genome-scale metabolic model of Acinetobacter radioresistens TG02010, version 2.01: 30 reactions and 21 genes.

1. 3-deoxy-D-manno-octulosonic-acid 8-phosphate synthease, reversible, EC 2.5.1.55
   D-Arabinose 5-phosphate + H2O + Phosphoenolpyruvate <-> 3-Deoxy-D-manno-octulosonate 8-phosphate + phosphate  (cytosol)
   Genes: B802_RS0100955

2. 3-deoxy-manno-octulosonate-8-phosphatase, EC 3.1.3.45
   H2O + 3-Deoxy-D-manno-octulosonate 8-phosphate -> 3-Deoxy-D-manno-2-octulosonate + phosphate  (cytosol)
   Genes: B802_RS0112195 or DOM24_RS08595 [WP_005019694.1]

3. 3-deoxy-manno-octulosonate cytidylyltransferase, EC 2.7.7.38
   CTP + 3-Deoxy-D-manno-2-octulosonate -> CMP-3-deoxy-D-manno-octulosonate + Diphosphate  (cytosol)
   Genes: (B802_RS0110050 or WP_005025565.1) or (WP_005025673.1 or B802_RS0109645)

4. 3-deoxy-D-manno-octulosonic acid transferase, EC 2.4.99.13
   CMP-3-deoxy-D-manno-octulosonate + KDO-lipid IV(A) <-> CMP + H+ + KDO(2)-lipid IV(A)  (cytosol)
   Genes: B802_RS0100530

5. Endotoxin Synthesis (lauroyl transferase), EC 2.3.1.-
   Dodecanoyl-ACP (n-C12:0ACP) + KDO(2)-lipid IV(A) -> acyl carrier protein + KDO(2)-lipid IV(A) with laurate  (cytosol)
   Genes: B802_RS0100855 or B802_RS0105335 or B802_RS0103115

6. Endotoxin Synthesis (myristoyl transferase), EC 2.3.1.-
   KDO(2)-lipid IV(A) with laurate + Myristoyl-ACP (n-C14:0ACP) -> acyl carrier protein + KDO(2)-lipid (A)  (cytosol)

7. heptosyltransferase I (LPS core synthesis), EC 2.4.1.-
   ADP-L-glycero-D-manno-heptose + KDO(2)-lipid (A) -> ADP + H+ + heptosyl-kdo2-lipidA  (cytosol)

8. heptosyltransferase II (LPS core synthesis), EC 2.4.1.-
   ADP-L-glycero-D-manno-heptose + heptosyl-kdo2-lipidA -> ADP + H+ + heptosyl-heptosyl-kdo2-lipidA  (cytosol)

9. LPS heptose kinase I (LPS core synthesis), EC 2.7.1.166
   ATP + heptosyl-heptosyl-kdo2-lipidA -> ADP + H+ + phospho-heptosyl-heptosyl-kdo2-lipidA  (cytosol)

10. heptosyltransferase III (LPS core synthesis), EC 2.4.1.-
   ADP-L-glycero-D-manno-heptose + phospho-heptosyl-heptosyl-kdo2-lipidA -> ADP + H+ + heptosyl-phospho-heptosyl-heptosyl-kdo2-lipidA  (cytosol)

11. LPS heptose kinase II (LPS core synthesis), EC 2.7.1.167
   ATP + heptosyl-phospho-heptosyl-heptosyl-kdo2-lipidA -> ADP + H+ + phospho-heptosyl-phospho-heptosyl-heptosyl-kdo2-lipidA  (cytosol)

12. 3-deoxy-D-manno-octulosonic acid transferase III (LPS core biosynthesis), EC 2.4.99.12
   CMP-3-deoxy-D-manno-octulosonate + phospho-heptosyl-phospho-heptosyl-heptosyl-kdo2-lipidA -> CMP + H+ + kdo-phospho-heptosyl-phospho-heptosyl-heptosyl-kdo2-lipidA  (cytosol)

13. rhamnosyltransferase I (LPS core biosynthesis), EC 2.4.1.-
   dTDP-L-rhamnose + kdo-phospho-heptosyl-phospho-heptosyl-heptosyl-kdo2-lipidA -> dTDP + H+ + inner core oligosaccharide lipid A (E coli)  (cytosol)

14. glucosyltransferase I (LPS core synthesis), EC 2.4.1.-
   inner core oligosaccharide lipid A (E coli) + UDPglucose -> glucosyl-inner core oligosaccharide lipid A + H+ + UDP  (cytosol)

15. galactosyltransferase I (LPS core synthesis), EC 2.4.1.-
   glucosyl-inner core oligosaccharide lipid A + UDPglucose -> galactosyl-glucosyl-inner core oligosaccharide lipid A + H+ + UDP  (cytosol)

16. glucosyltransferase II (LPS core synthesis), EC 2.4.1.-
   galactosyl-glucosyl-inner core oligosaccharide lipid A + UDPglucose -> glucosyl-galactosyl-glucosyl-inner core oligosaccharide lipid A + H+ + UDP  (cytosol)

17. glucosyltransferase III (LPS core synthesis), EC 2.4.1.-
   glucosyl-galactosyl-glucosyl-inner core oligosaccharide lipid A + UDPglucose -> glucosyl-glucosyl-galactosyl-glucosyl-inner core oligosaccharide lipid A + H+ + UDP  (cytosol)

18. heptosyltransferase IV (LPS core synthesis), EC 2.4.1.56
   ADP-L-glycero-D-manno-heptose + glucosyl-glucosyl-galactosyl-glucosyl-inner core oligosaccharide lipid A -> ADP + core oligosaccharide lipid A + H+  (cytosol)

19. 3-deoxy-D-manno-octulosonic acid transferase, EC 2.4.99.12
   CMP-3-deoxy-D-manno-octulosonate + 2,3,23-Tetrakis(beta-hydroxymyristoyl)-D-glucosaminyl-1,6-beta-D-glucosamine 1,4-bisphosphate -> CMP + H+ + KDO-lipid IV(A)  (cytosol)
   Genes: B802_RS0100530

20. sedoheptulose 7-phosphate isomerase (reversible), EC 5.3.1.-
   Sedoheptulose 7-phosphate <-> D-Glycero-D-manno-heptose 7-phosphate  (cytosol)

21. D-glycero-D-manno-heptose 7-phosphate kinase, EC 2.7.1.167, 2.7.7.70
   ATP + D-Glycero-D-manno-heptose 7-phosphate -> ADP + D-Glycero-D-manno-heptose 1,7-bisphosphate + H+  (cytosol)

22. D-glycero-D-manno-heptose 1,7-bisphosphate phosphatase, EC 3.1.3.82, 3.1.3.83
   D-Glycero-D-manno-heptose 1,7-bisphosphate + H2O -> D-Glycero-D-manno-heptose 1-phosphate + phosphate  (cytosol)
   Genes: WP_005027541.1

23. D-glycero-D-manno-hepose 1-phosphate adenyltransferase, EC 2.7.1.167, 2.7.7.70
   ATP + D-Glycero-D-manno-heptose 1-phosphate + H+ -> ADP-D-glycero-D-manno-heptose + Diphosphate  (cytosol)

24. ADP-D-glycero-D-manno-heptose epimerase, EC 5.1.3.20
   ADP-D-glycero-D-manno-heptose -> ADP-L-glycero-D-manno-heptose  (cytosol)

25. dTDP-4-dehydrorhamnose reductase, reversible, EC 1.1.1.133
   dTDP-4-dehydro-6-deoxy-L-mannose(2-) + H+ + NADPH <-> dTDP-L-rhamnose + NADP+  (cytosol)

26. UDP-3-O-acetylglucosamine deacetylase, EC 3.5.1.108
   H2O + UDP-3-O-(3-hydroxytetradecanoyl)-N-acetylglucosamine -> Acetate + UDP-3-O-(3-hydroxytetradecanoyl)-D-glucosamine  (cytosol)
   Genes: B802_RS0100625 or WP_005024044.1

27. UDP-3-O-(3-hydroxymyristoyl)glucosamine acyltransferase, EC 2.3.1.191
   (R)-3-Hydroxytetradecanoyl-[acyl-carrier protein] + UDP-3-O-(3-hydroxytetradecanoyl)-D-glucosamine -> acyl carrier protein + H+ + UDP-2,3-bis(3-hydroxytetradecanoyl)glucosamine  (cytosol)
   Genes: B802_RS0109620

28. Lipid A disaccaride synthase, EC 2.4.1.182
   2,3-Bis(3-hydroxytetradecanoyl)-beta-D-glucosaminyl 1-phosphate + UDP-2,3-bis(3-hydroxytetradecanoyl)glucosamine -> H+ + Lipid A Disaccharide + UDP  (cytosol)
   Genes: WP_005026119.1 or B802_RS0100895

29. Tetraacyldisaccharide 4kinase, EC 2.7.1.130
   ATP + Lipid A Disaccharide -> ADP + H+ + 2,3,23-Tetrakis(beta-hydroxymyristoyl)-D-glucosaminyl-1,6-beta-D-glucosamine 1,4-bisphosphate  (cytosol)
   Genes: B802_RS0110055 or WP_005025563.1

30. UDP-sugar hydrolase, EC 3.6.1.45
   H2O + UDP-2,3-bis(3-hydroxytetradecanoyl)glucosamine -> 2 H+ + 2,3-Bis(3-hydroxytetradecanoyl)-beta-D-glucosaminyl 1-phosphate + UMP  (cytosol)
   Genes: B802_RS0101190 or WP_005026238.1

Subsystem: Lipopolysaccharide biosynthesis